One subsystem of B_fragilis_NCTC9343 (cumbof/muODE), a genome-scale metabolic model of an organism or community that the file does not name: 6 reactions and 2 genes.

1. CTP:alpha-D-glucose-1-phosphate cytidylyltransferase, EC 2.7.7.33
   Glucose-1-phosphate + CTP <-> PPi + CDP-glucose  (cytosol)
   Genes: NC_003228_3_2536
   KEGG R00956; MetaNetX MNXR99842

2. alpha-D-Glucose 1-phosphate 1,6-phosphomutase, EC 5.4.2.2
   Glucose-1-phosphate <-> D-glucose-6-phosphate  (cytosol)
   Genes: NC_003228_3_1327
   KEGG R08639; MetaNetX MNXR102548

3. D-Ribose 1,5-phosphomutase, EC 5.4.2.2
   Ribose 1-phosphate <-> ribose-5-phosphate  (cytosol)
   Genes: NC_003228_3_1327
   MetaNetX MNXR106810

4. alpha-D-Hexose 1-phosphate 1,6-phosphomutase, EC 5.4.2.2
   alpha-D-Hexose 1-phosphate <-> alpha-D-Hexose 6-phosphate  (cytosol)
   Genes: NC_003228_3_1327
   KEGG R03319; MetaNetX MNXR108091

5. alpha-D-glucose 1,6-phosphomutase, EC 5.4.2.2
   Glucose-1-phosphate <-> beta-D-Glucose 6-phosphate  (cytosol)
   Genes: NC_003228_3_1327

6. D-Ribose 1,5-phosphomutase, EC 5.4.2.2
   Ribose 1-phosphate <-> alpha-D-Ribose 5-phosphate  (cytosol)
   Genes: NC_003228_3_1327

Subsystem: streptomycin biosynthesis